A KEGG organism pathway
Organism: Amycolatopsis cynarae (Prokaryotes > Bacteria > Actinomycetota > Amycolatopsis)
The steps and any description are KEGG's general ones. This genome's genes are matched to them by orthology.
Only part of this genome's gene assignments is listed here. (part 1 of 5)

## Reaction sequence 1 (genes listed for only part of it)
1. Palmitoyl-CoA <=> trans-Hexadec-2-enoyl-CoA. Palmitoyl-CoA + FAD <=> trans-Hexadec-2-enoyl-CoA + FADH2 (R01279, EC 1.3.8.7). Catalysed by acyl-CoA dehydrogenase: ORV05_17420.
2. trans-Hexadec-2-enoyl-CoA <=> (S)-3-Hydroxyhexadecanoyl-CoA. (S)-3-Hydroxyhexadecanoyl-CoA <=> trans-Hexadec-2-enoyl-CoA + H2O (R04738, EC 4.2.1.17). Catalysed by 3-hydroxyacyl-CoA dehydrogenase / enoyl-CoA hydratase / 3-hydroxybutyryl-CoA epimerase: ORV05_03195.
3. (S)-3-Hydroxyhexadecanoyl-CoA <=> 3-Oxopalmitoyl-CoA. (S)-3-Hydroxyhexadecanoyl-CoA + NAD+ <=> 3-Oxopalmitoyl-CoA + NADH + H+ (R04737, EC 1.1.1.35). Catalysed by 3-hydroxyacyl-CoA dehydrogenase / enoyl-CoA hydratase / 3-hydroxybutyryl-CoA epimerase: ORV05_03195.
4. 3-Oxopalmitoyl-CoA <=> Tetradecanoyl-CoA + Acetyl-CoA. Reaction R03991.
5. Tetradecanoyl-CoA <=> trans-Tetradec-2-enoyl-CoA. Tetradecanoyl-CoA + FAD <=> trans-Tetradec-2-enoyl-CoA + FADH2 (R03990, EC 1.3.8.7). Catalysed by acyl-CoA dehydrogenase: ORV05_17420.
6. trans-Tetradec-2-enoyl-CoA <=> (S)-3-Hydroxytetradecanoyl-CoA. (S)-3-Hydroxytetradecanoyl-CoA <=> trans-Tetradec-2-enoyl-CoA + H2O (R04740, EC 4.2.1.17). Catalysed by 3-hydroxyacyl-CoA dehydrogenase / enoyl-CoA hydratase / 3-hydroxybutyryl-CoA epimerase: ORV05_03195.
7. (S)-3-Hydroxytetradecanoyl-CoA <=> 3-Oxotetradecanoyl-CoA. (S)-3-Hydroxytetradecanoyl-CoA + NAD+ <=> 3-Oxotetradecanoyl-CoA + NADH (R04739, EC 1.1.1.35). Catalysed by 3-hydroxyacyl-CoA dehydrogenase / enoyl-CoA hydratase / 3-hydroxybutyryl-CoA epimerase: ORV05_03195.
8. 3-Oxotetradecanoyl-CoA <=> Lauroyl-CoA + Acetyl-CoA. Reaction R03858.
9. Lauroyl-CoA <=> 2-trans-Dodecenoyl-CoA. Lauroyl-CoA + FAD <=> 2-trans-Dodecenoyl-CoA + FADH2 (R03857, EC 1.3.8.7). Catalysed by acyl-CoA dehydrogenase: ORV05_17420.
10. 2-trans-Dodecenoyl-CoA <=> (S)-3-Hydroxydodecanoyl-CoA. (S)-3-Hydroxydodecanoyl-CoA <=> 2-trans-Dodecenoyl-CoA + H2O (R04170, EC 4.2.1.17). Catalysed by 3-hydroxyacyl-CoA dehydrogenase / enoyl-CoA hydratase / 3-hydroxybutyryl-CoA epimerase: ORV05_03195.
11. (S)-3-Hydroxydodecanoyl-CoA <=> 3-Oxododecanoyl-CoA. (S)-3-Hydroxydodecanoyl-CoA + NAD+ <=> 3-Oxododecanoyl-CoA + NADH + H+ (R04741, EC 1.1.1.35). Catalysed by 3-hydroxyacyl-CoA dehydrogenase / enoyl-CoA hydratase / 3-hydroxybutyryl-CoA epimerase: ORV05_03195.
12. 3-Oxododecanoyl-CoA <=> Decanoyl-CoA + Acetyl-CoA. Reaction R04742.
13. Decanoyl-CoA <=> trans-Dec-2-enoyl-CoA. Decanoyl-CoA + FAD <=> trans-Dec-2-enoyl-CoA + FADH2 (R04754, EC 1.3.8.7). Catalysed by acyl-CoA dehydrogenase: ORV05_17420.
14. trans-Dec-2-enoyl-CoA <=> (S)-Hydroxydecanoyl-CoA. (S)-Hydroxydecanoyl-CoA <=> trans-Dec-2-enoyl-CoA + H2O (R04744, EC 4.2.1.17). Catalysed by 3-hydroxyacyl-CoA dehydrogenase / enoyl-CoA hydratase / 3-hydroxybutyryl-CoA epimerase: ORV05_03195.
15. (S)-Hydroxydecanoyl-CoA <=> 3-Oxodecanoyl-CoA. Reaction R04743.
16. 3-Oxodecanoyl-CoA <=> Octanoyl-CoA + Acetyl-CoA. Reaction R03778.
17. Octanoyl-CoA <=> trans-Oct-2-enoyl-CoA. Octanoyl-CoA + FAD <=> trans-Oct-2-enoyl-CoA + FADH2 (R03777, EC 1.3.8.7). Catalysed by acyl-CoA dehydrogenase: ORV05_17420.
18. trans-Oct-2-enoyl-CoA <=> (S)-3-Hydroxyoctanoyl-CoA. (S)-3-Hydroxyoctanoyl-CoA <=> trans-Oct-2-enoyl-CoA + H2O (R04746, EC 4.2.1.17). Catalysed by 3-hydroxyacyl-CoA dehydrogenase / enoyl-CoA hydratase / 3-hydroxybutyryl-CoA epimerase: ORV05_03195.
19. (S)-3-Hydroxyoctanoyl-CoA <=> 3-Oxooctanoyl-CoA. (S)-3-Hydroxyoctanoyl-CoA + NAD+ <=> 3-Oxooctanoyl-CoA + NADH + H+ (R04745, EC 1.1.1.35). Catalysed by 3-hydroxyacyl-CoA dehydrogenase / enoyl-CoA hydratase / 3-hydroxybutyryl-CoA epimerase: ORV05_03195.
20. 3-Oxooctanoyl-CoA <=> Hexanoyl-CoA + Acetyl-CoA. Reaction R04747.
21. Hexanoyl-CoA <=> trans-Hex-2-enoyl-CoA. Hexanoyl-CoA + FAD <=> trans-Hex-2-enoyl-CoA + FADH2 (R04751, EC 1.3.8.7). Catalysed by acyl-CoA dehydrogenase: ORV05_17420.
22. trans-Hex-2-enoyl-CoA <=> (S)-Hydroxyhexanoyl-CoA. (S)-Hydroxyhexanoyl-CoA <=> trans-Hex-2-enoyl-CoA + H2O (R04749, EC 4.2.1.17). Catalysed by 3-hydroxyacyl-CoA dehydrogenase / enoyl-CoA hydratase / 3-hydroxybutyryl-CoA epimerase: ORV05_03195.
23. (S)-Hydroxyhexanoyl-CoA <=> 3-Oxohexanoyl-CoA. (S)-Hydroxyhexanoyl-CoA + NAD+ <=> 3-Oxohexanoyl-CoA + NADH + H+ (R04748, EC 1.1.1.35). Catalysed by 3-hydroxyacyl-CoA dehydrogenase / enoyl-CoA hydratase / 3-hydroxybutyryl-CoA epimerase: ORV05_03195.
24. 3-Oxohexanoyl-CoA <=> Butanoyl-CoA + Acetyl-CoA. Acetyl-CoA + Butanoyl-CoA <=> CoA + 3-Oxohexanoyl-CoA (R01177, EC 2.3.1.9). Catalysed by acetyl-CoA C-acetyltransferase: ORV05_03190, ORV05_07385, ORV05_21315.
25. Butanoyl-CoA <=> Crotonoyl-CoA. Butanoyl-CoA + FAD <=> FADH2 + Crotonoyl-CoA (R01175, EC 1.3.8.7). Catalysed by acyl-CoA dehydrogenase: ORV05_17420.
26. Crotonoyl-CoA <=> (S)-3-Hydroxybutanoyl-CoA. (S)-3-Hydroxybutanoyl-CoA <=> Crotonoyl-CoA + H2O (R03026, EC 4.2.1.17). Catalysed by 3-hydroxyacyl-CoA dehydrogenase / enoyl-CoA hydratase / 3-hydroxybutyryl-CoA epimerase: ORV05_03195.
27. (S)-3-Hydroxybutanoyl-CoA <=> Acetoacetyl-CoA. (S)-3-Hydroxybutanoyl-CoA + NAD+ <=> Acetoacetyl-CoA + NADH + H+ (R01975, EC 1.1.1.35). Catalysed by 3-hydroxyacyl-CoA dehydrogenase / enoyl-CoA hydratase / 3-hydroxybutyryl-CoA epimerase: ORV05_03195.
28. Acetoacetyl-CoA <=> Acetyl-CoA. 2 Acetyl-CoA <=> CoA + Acetoacetyl-CoA (R00238, EC 2.3.1.9). Catalysed by acetyl-CoA C-acetyltransferase: ORV05_03190, ORV05_07385, ORV05_21315.

## Reaction sequence 2 (genes listed for only part of it)
1. Pyruvate <=> (S)-2-Acetolactate. (S)-2-Acetolactate + CO2 <=> 2 Pyruvate (R00226, EC 2.2.1.6). Catalysed by acetolactate synthase I/II/III large subunit: ORV05_03200, ORV05_34595; acetolactate synthase I/III small subunit: ilvN (ORV05_25715).
2. (S)-2-Acetolactate <=> 3-Hydroxy-3-methyl-2-oxobutanoic acid (R05071, EC 1.1.1.86). Catalysed by ketol-acid reductoisomerase: ilvC (ORV05_25710).
3. 3-Hydroxy-3-methyl-2-oxobutanoic acid => (R)-2,3-Dihydroxy-3-methylbutanoate. (R)-2,3-Dihydroxy-3-methylbutanoate + NADP+ <=> 3-Hydroxy-3-methyl-2-oxobutanoic acid + NADPH + H+ (R04440, EC 1.1.1.86). Catalysed by ketol-acid reductoisomerase: ilvC.
* Alternative to steps 2-3: (S)-2-Acetolactate => (R)-2,3-Dihydroxy-3-methylbutanoate. (R)-2,3-Dihydroxy-3-methylbutanoate + NADP+ <=> (S)-2-Acetolactate + NADPH + H+ (R04439, EC 1.1.1.86). Catalysed by ketol-acid reductoisomerase: ilvC.
4. (R)-2,3-Dihydroxy-3-methylbutanoate <=> 3-Methyl-2-oxobutanoic acid. (R)-2,3-Dihydroxy-3-methylbutanoate <=> 3-Methyl-2-oxobutanoic acid + H2O (R04441, EC 4.2.1.9). Catalysed by dihydroxy-acid dehydratase: ilvD (ORV05_25750).
5. 3-Methyl-2-oxobutanoic acid <=> L-Valine. Reaction R01214.
6. New starting compound: 2-Oxobutanoate <=> (S)-2-Aceto-2-hydroxybutanoate. Pyruvate + 2-Oxobutanoate <=> (S)-2-Aceto-2-hydroxybutanoate + CO2 (R08648, EC 2.2.1.6). Catalysed by acetolactate synthase I/II/III large subunit: ORV05_03200, ORV05_34595; acetolactate synthase I/III small subunit: ilvN.
7. (S)-2-Aceto-2-hydroxybutanoate <=> (R)-3-Hydroxy-3-methyl-2-oxopentanoate (R05069, EC 1.1.1.86). Catalysed by ketol-acid reductoisomerase: ilvC.
8. (R)-3-Hydroxy-3-methyl-2-oxopentanoate => (R)-2,3-Dihydroxy-3-methylpentanoate. (R)-2,3-Dihydroxy-3-methylpentanoate + NADP+ <=> (R)-3-Hydroxy-3-methyl-2-oxopentanoate + NADPH + H+ (R05068, EC 1.1.1.86). Catalysed by ketol-acid reductoisomerase: ilvC.
9. (R)-2,3-Dihydroxy-3-methylpentanoate <=> (S)-3-Methyl-2-oxopentanoic acid. (R)-2,3-Dihydroxy-3-methylpentanoate <=> (S)-3-Methyl-2-oxopentanoic acid + H2O (R05070, EC 4.2.1.9). Catalysed by dihydroxy-acid dehydratase: ilvD.
10. (S)-3-Methyl-2-oxopentanoic acid <=> L-Isoleucine. Reaction R02199.

## Reaction sequence 3 (genes listed for only part of it)
1. 5-Phospho-alpha-D-ribose 1-diphosphate <=> 1-(5-Phospho-D-ribosyl)-ATP. 1-(5-Phospho-D-ribosyl)-ATP + Diphosphate <=> ATP + 5-Phospho-alpha-D-ribose 1-diphosphate (R01071, EC 2.4.2.17). Catalysed by ATP phosphoribosyltransferase: hisG (ORV05_20120).
2. 1-(5-Phospho-D-ribosyl)-ATP <=> Phosphoribosyl-AMP. Reaction R04035.
3. Phosphoribosyl-AMP <=> 5-(5-Phospho-D-ribosylaminoformimino)-1-(5-phosphoribosyl)-imidazole-4-carboxamide. Phosphoribosyl-AMP + H2O <=> 5-(5-Phospho-D-ribosylaminoformimino)-1-(5-phosphoribosyl)-imidazole-4-carboxamide (R04037, EC 3.5.4.19). Catalysed by phosphoribosyl-AMP cyclohydrolase: hisI (ORV05_05905).
4. 5-(5-Phospho-D-ribosylaminoformimino)-1-(5-phosphoribosyl)-imidazole-4-carboxamide <=> N-(5'-Phospho-D-1'-ribulosylformimino)-5-amino-1-(5''-phospho-D-ribosyl)-4-imidazolecarboxamide (R04640, EC 5.3.1.16). Catalysed by phosphoribosyl isomerase A: priA (ORV05_05880).
5. N-(5'-Phospho-D-1'-ribulosylformimino)-5-amino-1-(5''-phospho-D-ribosyl)-4-imidazolecarboxamide <=> D-erythro-1-(Imidazol-4-yl)glycerol 3-phosphate. N-(5'-Phospho-D-1'-ribulosylformimino)-5-amino-1-(5''-phospho-D-ribosyl)-4-imidazolecarboxamide + L-Glutamine <=> D-erythro-1-(Imidazol-4-yl)glycerol 3-phosphate + 1-(5'-Phosphoribosyl)-5-amino-4-imidazolecarboxamide + L-Glutamate (R04558, EC 4.3.2.10). Catalysed by imidazole glycerol-phosphate synthase subunit HisF: hisF (ORV05_05895); imidazole glycerol-phosphate synthase subunit HisH: hisH (ORV05_05875).
6. D-erythro-1-(Imidazol-4-yl)glycerol 3-phosphate <=> 3-(Imidazol-4-yl)-2-oxopropyl phosphate. D-erythro-1-(Imidazol-4-yl)glycerol 3-phosphate <=> 3-(Imidazol-4-yl)-2-oxopropyl phosphate + H2O (R03457, EC 4.2.1.19). Catalysed by imidazoleglycerol-phosphate dehydratase: hisB (ORV05_05825).
7. 3-(Imidazol-4-yl)-2-oxopropyl phosphate <=> L-Histidinol phosphate. L-Histidinol phosphate + 2-Oxoglutarate <=> 3-(Imidazol-4-yl)-2-oxopropyl phosphate + L-Glutamate (R03243, EC 2.6.1.9). Catalysed by histidinol-phosphate aminotransferase: hisC (ORV05_00865).
8. L-Histidinol phosphate <=> L-Histidinol. L-Histidinol phosphate + H2O <=> L-Histidinol + Orthophosphate (R03013, EC 3.1.3.15). Catalysed by histidinol-phosphatase: hisN (ORV05_29030).
9. L-Histidinol <=> L-Histidinal. L-Histidinol + NAD+ <=> L-Histidinal + NADH + H+ (R03012, EC 1.1.1.23). Catalysed by histidinol dehydrogenase: hisD (ORV05_05815).
10. L-Histidinal <=> L-Histidine. L-Histidinal + H2O + NAD+ <=> L-Histidine + NADH + H+ (R01163, EC 1.1.1.23). Catalysed by histidinol dehydrogenase: hisD.

## Reaction sequence 4 (genes listed for only part of it)
1. 5-Phospho-alpha-D-ribose 1-diphosphate + L-Glutamine <=> 5-Phosphoribosylamine. 5-Phosphoribosylamine + Diphosphate + L-Glutamate <=> L-Glutamine + 5-Phospho-alpha-D-ribose 1-diphosphate + H2O (R01072, EC 2.4.2.14). Catalysed by amidophosphoribosyltransferase: purF (ORV05_33555).
2. 5-Phosphoribosylamine <=> 5'-Phosphoribosylglycinamide. ATP + 5-Phosphoribosylamine + Glycine <=> ADP + Orthophosphate + 5'-Phosphoribosylglycinamide (R04144, EC 6.3.4.13). Catalysed by phosphoribosylamine---glycine ligase: purD (ORV05_33730).
3. 5'-Phosphoribosylglycinamide <=> 5'-Phosphoribosyl-N-formylglycinamide. 10-Formyltetrahydrofolate + 5'-Phosphoribosylglycinamide <=> Tetrahydrofolate + 5'-Phosphoribosyl-N-formylglycinamide (R04325, EC 2.1.2.2). Catalysed by phosphoribosylglycinamide formyltransferase 1: purN (ORV05_29720).
4. 5'-Phosphoribosyl-N-formylglycinamide <=> 2-(Formamido)-N1-(5'-phosphoribosyl)acetamidine. ATP + 5'-Phosphoribosyl-N-formylglycinamide + L-Glutamine + H2O <=> ADP + Orthophosphate + 2-(Formamido)-N1-(5'-phosphoribosyl)acetamidine + L-Glutamate (R04463, EC 6.3.5.3). Catalysed by phosphoribosylformylglycinamidine synthase subunit PurS: purS (ORV05_33630); phosphoribosylformylglycinamidine synthase subunit PurQ / glutaminase: purQ (ORV05_33625); phosphoribosylformylglycinamidine synthase subunit PurL: purL (ORV05_33610).
5. 2-(Formamido)-N1-(5'-phosphoribosyl)acetamidine <=> Aminoimidazole ribotide. ATP + 2-(Formamido)-N1-(5'-phosphoribosyl)acetamidine <=> ADP + Orthophosphate + Aminoimidazole ribotide (R04208, EC 6.3.3.1). Catalysed by phosphoribosylformylglycinamidine cyclo-ligase: purM (ORV05_33550).
6. Aminoimidazole ribotide <=> 5-Carboxyamino-1-(5-phospho-D-ribosyl)imidazole. Reaction R07404.
7. 5-Carboxyamino-1-(5-phospho-D-ribosyl)imidazole <=> 1-(5-Phospho-D-ribosyl)-5-amino-4-imidazolecarboxylate (R07405, EC 5.4.99.18). Catalysed by 5-(carboxyamino)imidazole ribonucleotide mutase: purE (ORV05_28985).
8. 1-(5-Phospho-D-ribosyl)-5-amino-4-imidazolecarboxylate <=> 1-(5'-Phosphoribosyl)-5-amino-4-(N-succinocarboxamide)-imidazole. Reaction R04591.
9. 1-(5'-Phosphoribosyl)-5-amino-4-(N-succinocarboxamide)-imidazole <=> 1-(5'-Phosphoribosyl)-5-amino-4-imidazolecarboxamide. 1-(5'-Phosphoribosyl)-5-amino-4-(N-succinocarboxamide)-imidazole <=> Fumarate + 1-(5'-Phosphoribosyl)-5-amino-4-imidazolecarboxamide (R04559, EC 4.3.2.2). Catalysed by adenylosuccinate lyase: purB (ORV05_33665).
10. 1-(5'-Phosphoribosyl)-5-amino-4-imidazolecarboxamide <=> 1-(5'-Phosphoribosyl)-5-formamido-4-imidazolecarboxamide. 10-Formyltetrahydrofolate + 1-(5'-Phosphoribosyl)-5-amino-4-imidazolecarboxamide <=> Tetrahydrofolate + 1-(5'-Phosphoribosyl)-5-formamido-4-imidazolecarboxamide (R04560, EC 2.1.2.3). Catalysed by phosphoribosylaminoimidazolecarboxamide formyltransferase / IMP cyclohydrolase: purH (ORV05_29715).
11. 1-(5'-Phosphoribosyl)-5-formamido-4-imidazolecarboxamide <=> IMP. IMP + H2O <=> 1-(5'-Phosphoribosyl)-5-formamido-4-imidazolecarboxamide (R01127, EC 3.5.4.10). Catalysed by phosphoribosylaminoimidazolecarboxamide formyltransferase / IMP cyclohydrolase: purH.

## Reaction sequence 5 (genes listed for only part of it)
1. Cob(II)yrinate a,c diamide <=> Adenosyl cobyrinate a,c diamide. 2 ATP + 2 Cob(II)yrinate a,c diamide + [Reduced NADPH---hemoprotein reductase] <=> 2 Triphosphate + 2 Adenosyl cobyrinate a,c diamide + [Oxidized NADPH---hemoprotein reductase] (R12184, EC 2.5.1.17). Catalysed by cob(I)alamin adenosyltransferase: cobO (ORV05_04135).
2. Adenosyl cobyrinate a,c diamide <=> Adenosyl cobyrinate hexaamide. Adenosyl cobyrinate a,c diamide + 4 L-Glutamine + 4 ATP + 4 H2O <=> Adenosyl cobyrinate hexaamide + 4 L-Glutamate + 4 Orthophosphate + 4 ADP (R05225, EC 6.3.5.10). Catalysed by adenosylcobyric acid synthase: ORV05_04170.
3. Adenosyl cobyrinate hexaamide <=> Adenosyl cobinamide. Reaction R07302.
4. Adenosyl cobinamide <=> Adenosyl cobinamide phosphate. Adenosyl cobinamide + ATP <=> Adenosyl cobinamide phosphate + ADP (R05221, EC 2.7.1.156). Catalysed by adenosylcobinamide kinase / adenosylcobinamide-phosphate guanylyltransferase: cobU (ORV05_04160). Alternatively: Adenosyl cobinamide + GTP <=> Adenosyl cobinamide phosphate + GDP (R06558, EC 2.7.1.156). Catalysed by adenosylcobinamide kinase / adenosylcobinamide-phosphate guanylyltransferase: cobU.
5. Adenosyl cobinamide phosphate <=> Adenosine-GDP-cobinamide. Adenosyl cobinamide phosphate + GTP <=> Adenosine-GDP-cobinamide + Diphosphate (R05222, EC 2.7.7.62). Catalysed by adenosylcobinamide kinase / adenosylcobinamide-phosphate guanylyltransferase: cobU.
6. New starting compound: Dimethylbenzimidazole <=> N1-(5-Phospho-alpha-D-ribosyl)-5,6-dimethylbenzimidazole. Nicotinate D-ribonucleotide + Dimethylbenzimidazole <=> Nicotinate + N1-(5-Phospho-alpha-D-ribosyl)-5,6-dimethylbenzimidazole + H+ (R04148, EC 2.4.2.21). Catalysed by nicotinate-nucleotide--dimethylbenzimidazole phosphoribosyltransferase: cobT (ORV05_04155), cobT (ORV05_05590).
7. N1-(5-Phospho-alpha-D-ribosyl)-5,6-dimethylbenzimidazole <=> alpha-Ribazole. Reaction R04594.
8. Adenosine-GDP-cobinamide + alpha-Ribazole <=> Cobamide coenzyme. Cobamide coenzyme + GMP <=> Adenosine-GDP-cobinamide + alpha-Ribazole (R05223, EC 2.7.8.26). Catalysed by adenosylcobinamide-GDP ribazoletransferase: ORV05_04150.

## Reaction sequence 6 (genes listed for only part of it)
1. alpha-D-Glucose <=> alpha-D-Glucose 6-phosphate. Reaction R01786 or R02189 or R09085.
2. alpha-D-Glucose 6-phosphate <=> D-Fructose 6-phosphate. Reaction R13199.
3. D-Fructose 6-phosphate <=> D-Fructose 1,6-bisphosphate. ATP + D-Fructose 6-phosphate <=> ADP + D-Fructose 1,6-bisphosphate (R00756, EC 2.7.1.11). Catalysed by ATP-dependent phosphofructokinase / diphosphate-dependent phosphofructokinase: ORV05_06975.
4. D-Fructose 1,6-bisphosphate <=> Glycerone phosphate + D-Glyceraldehyde 3-phosphate (R01068, EC 4.1.2.13). Catalysed by fructose-bisphosphate aldolase, class II: fbaA (ORV05_33795).
5. Glycerone phosphate <=> D-Glyceraldehyde 3-phosphate. D-Glyceraldehyde 3-phosphate <=> Glycerone phosphate (R01015, EC 5.3.1.1). Catalysed by triosephosphate isomerase (TIM): tpiA (ORV05_18635).
6. D-Glyceraldehyde 3-phosphate <=> 3-Phospho-D-glyceroyl phosphate. D-Glyceraldehyde 3-phosphate + Orthophosphate + NAD+ <=> 3-Phospho-D-glyceroyl phosphate + NADH + H+ (R01061, EC 1.2.1.12). Catalysed by glyceraldehyde 3-phosphate dehydrogenase (phosphorylating): gap (ORV05_14610), gap (ORV05_18645).
7. 3-Phospho-D-glyceroyl phosphate <=> 3-Phospho-D-glycerate. Reaction R01512.
8. 3-Phospho-D-glycerate <=> 2-Phospho-D-glycerate. Reaction R01518.
9. 2-Phospho-D-glycerate <=> Phosphoenolpyruvate. 2-Phospho-D-glycerate <=> Phosphoenolpyruvate + H2O (R00658, EC 4.2.1.11). Catalysed by enolase 1/2/3: eno (ORV05_01955).
10. Phosphoenolpyruvate <=> Pyruvate. ATP + Pyruvate <=> ADP + Phosphoenolpyruvate (R00200, EC 2.7.1.40). Catalysed by pyruvate kinase: pyk (ORV05_07005).

## Reaction sequence 7 (genes listed for only part of it)
1. L-Aspartate <=> 4-Phospho-L-aspartate. Reaction R00480.
2. 4-Phospho-L-aspartate <=> L-Aspartate 4-semialdehyde. Reaction R02291.
3. L-Aspartate 4-semialdehyde <=> (2S,4S)-4-Hydroxy-2,3,4,5-tetrahydrodipicolinate. Reaction R10147.
4. (2S,4S)-4-Hydroxy-2,3,4,5-tetrahydrodipicolinate <=> 2,3,4,5-Tetrahydrodipicolinate. 2,3,4,5-Tetrahydrodipicolinate + NAD+ + H2O <=> (2S,4S)-4-Hydroxy-2,3,4,5-tetrahydrodipicolinate + NADH + H+ (R04198, EC 1.17.1.8). Catalysed by 4-hydroxy-tetrahydrodipicolinate reductase: dapB (ORV05_22215). Alternatively: 2,3,4,5-Tetrahydrodipicolinate + NADP+ + H2O <=> (2S,4S)-4-Hydroxy-2,3,4,5-tetrahydrodipicolinate + NADPH + H+ (R04199, EC 1.17.1.8). Catalysed by 4-hydroxy-tetrahydrodipicolinate reductase: dapB.
5. 2,3,4,5-Tetrahydrodipicolinate <=> N-Succinyl-2-L-amino-6-oxoheptanedioate. Succinyl-CoA + 2,3,4,5-Tetrahydrodipicolinate + H2O <=> CoA + N-Succinyl-2-L-amino-6-oxoheptanedioate (R04365, EC 2.3.1.117). Catalysed by 2,3,4,5-tetrahydropyridine-2,6-dicarboxylate N-succinyltransferase: dapD (ORV05_28780).
6. N-Succinyl-2-L-amino-6-oxoheptanedioate <=> N-Succinyl-LL-2,6-diaminoheptanedioate. N-Succinyl-LL-2,6-diaminoheptanedioate + 2-Oxoglutarate <=> N-Succinyl-2-L-amino-6-oxoheptanedioate + L-Glutamate (R04475, EC 2.6.1.17). Catalysed by acetylornithine/N-succinyldiaminopimelate aminotransferase: ORV05_09710.
7. N-Succinyl-LL-2,6-diaminoheptanedioate <=> LL-2,6-Diaminoheptanedioate. Reaction R02734.
8. LL-2,6-Diaminoheptanedioate <=> meso-2,6-Diaminoheptanedioate (R02735, EC 5.1.1.7). Catalysed by diaminopimelate epimerase: dapF (ORV05_06405).
9. meso-2,6-Diaminoheptanedioate <=> L-Lysine. meso-2,6-Diaminoheptanedioate <=> L-Lysine + CO2 (R00451, EC 4.1.1.20). Catalysed by diaminopimelate decarboxylase: ORV05_09270, lysA (ORV05_26515).

## Reaction sequence 8
1. L-Glutamate <=> N-Acetyl-L-glutamate. Acetyl-CoA + L-Glutamate <=> CoA + N-Acetyl-L-glutamate (R00259, EC 2.3.1.1). Catalysed by glutamate N-acetyltransferase / amino-acid N-acetyltransferase: argJ (ORV05_09700).
2. N-Acetyl-L-glutamate <=> N-Acetyl-L-glutamate 5-phosphate. ATP + N-Acetyl-L-glutamate <=> ADP + N-Acetyl-L-glutamate 5-phosphate (R02649, EC 2.7.2.8). Catalysed by acetylglutamate kinase: argB (ORV05_09705).
3. N-Acetyl-L-glutamate 5-phosphate <=> N-Acetyl-L-glutamate 5-semialdehyde. N-Acetyl-L-glutamate 5-semialdehyde + Orthophosphate + NADP+ <=> N-Acetyl-L-glutamate 5-phosphate + NADPH + H+ (R03443, EC 1.2.1.38). Catalysed by N-acetyl-gamma-glutamyl-phosphate reductase: argC (ORV05_09695).
4. N-Acetyl-L-glutamate 5-semialdehyde <=> N-Acetylornithine. N-Acetylornithine + 2-Oxoglutarate <=> N-Acetyl-L-glutamate 5-semialdehyde + L-Glutamate (R02283, EC 2.6.1.11). Catalysed by acetylornithine/N-succinyldiaminopimelate aminotransferase: ORV05_09710.
5. N-Acetylornithine <=> L-Ornithine. N-Acetylornithine + L-Glutamate <=> L-Ornithine + N-Acetyl-L-glutamate (R02282, EC 2.3.1.35). Catalysed by glutamate N-acetyltransferase / amino-acid N-acetyltransferase: argJ.

## Reaction sequence 9 (genes listed for only part of it)
1. Acetyl-CoA + Oxaloacetate <=> Citrate. Citrate + CoA <=> Acetyl-CoA + H2O + Oxaloacetate (R00351, EC 2.3.3.1). Catalysed by citrate synthase: ORV05_00525.
2. Citrate <=> cis-Aconitate. Citrate <=> cis-Aconitate + H2O (R01325, EC 4.2.1.3). Catalysed by aconitate hydratase A / 2-methylisocitrate dehydratase: acnA (ORV05_08635), acnA (ORV05_20255).
3. cis-Aconitate <=> Isocitrate. Isocitrate <=> cis-Aconitate + H2O (R01900, EC 4.2.1.3). Catalysed by aconitate hydratase A / 2-methylisocitrate dehydratase: acnA.
4. Isocitrate <=> Glyoxylate. Isocitrate <=> Succinate + Glyoxylate (R00479, EC 4.1.3.1). Catalysed by isocitrate/methylisocitrate lyase: aceA (ORV05_25935).
5. Acetyl-CoA + Glyoxylate <=> (S)-Malate. (S)-Malate + CoA <=> Acetyl-CoA + H2O + Glyoxylate (R00472, EC 2.3.3.9). Catalysed by malate synthase: aceB (ORV05_25120), aceB (ORV05_25930).
6. (S)-Malate <=> Oxaloacetate. Reaction R00342.

## Reaction sequence 10
1. beta-D-Glucose 6-phosphate <=> D-Glucono-1,5-lactone 6-phosphate. beta-D-Glucose 6-phosphate + NADP+ <=> D-Glucono-1,5-lactone 6-phosphate + NADPH + H+ (R02736, EC 1.1.1.363, 1.1.1.49). Catalysed by glucose-6-phosphate 1-dehydrogenase: zwf (ORV05_08870), zwf (ORV05_18605). Alternatively: beta-D-Glucose 6-phosphate + NAD+ <=> D-Glucono-1,5-lactone 6-phosphate + NADH + H+ (R10907, EC 1.1.1.363). Catalysed by glucose-6-phosphate 1-dehydrogenase: zwf.
2. D-Glucono-1,5-lactone 6-phosphate <=> 6-Phospho-D-gluconate. D-Glucono-1,5-lactone 6-phosphate + H2O <=> 6-Phospho-D-gluconate (R02035, EC 3.1.1.31). Catalysed by 6-phosphogluconolactonase: pgl (ORV05_18615).
3. 6-Phospho-D-gluconate <=> D-Ribulose 5-phosphate. 6-Phospho-D-gluconate + NADP+ <=> D-Ribulose 5-phosphate + CO2 + NADPH + H+ (R01528, EC 1.1.1.44). Catalysed by 6-phosphogluconate dehydrogenase: gnd (ORV05_32830), gndA (ORV05_34995). Alternatively: 6-Phospho-D-gluconate + NAD+ <=> D-Ribulose 5-phosphate + CO2 + NADH + H+ (R10221, EC 1.1.1.343). Catalysed by 6-phosphogluconate dehydrogenase: gnd, gndA.

## Reaction sequence 11 (genes listed for only part of it)
1. UDP <=> dUDP. Reaction R02018.
2. dUDP <=> dUTP. ATP + dUDP <=> ADP + dUTP (R02331, EC 2.7.4.6). Catalysed by nucleoside-diphosphate kinase: ndk (ORV05_24260).
3. dUTP <=> dUMP. dUTP + H2O <=> dUMP + Diphosphate (R02100, EC 3.6.1.23). Catalysed by dUTP diphosphatase: dut (ORV05_07560).
4. dUMP <=> dTMP. 5,10-Methylenetetrahydrofolate + dUMP + NADPH + H+ <=> Tetrahydrofolate + dTMP + NADP+ (R06613, EC 2.1.1.148). Catalysed by thymidylate synthase (FAD): thyX (ORV05_22170).
5. dTMP <=> dTDP. ATP + dTMP <=> ADP + dTDP (R02094, EC 2.7.4.9). Catalysed by dTMP kinase: ORV05_02840.
6. dTDP <=> dTTP. ATP + dTDP <=> ADP + dTTP (R02093, EC 2.7.4.6). Catalysed by nucleoside-diphosphate kinase: ndk.

## Reaction sequence 12 (genes listed for only part of it)
1. 2-Oxoglutarate + Enzyme N6-(lipoyl)lysine => [Dihydrolipoyllysine-residue succinyltransferase] S-succinyldihydrolipoyllysine. Reaction R00621 then R03316 or R01700.
2. [Dihydrolipoyllysine-residue succinyltransferase] S-succinyldihydrolipoyllysine => Succinyl-CoA + Enzyme N6-(dihydrolipoyl)lysine. Reaction R02570.
3. Enzyme N6-(dihydrolipoyl)lysine <=> Enzyme N6-(lipoyl)lysine. Enzyme N6-(dihydrolipoyl)lysine + NAD+ <=> Enzyme N6-(lipoyl)lysine + NADH + H+ (R07618, EC 1.8.1.4). Catalysed by dihydrolipoyl dehydrogenase: lpdA (ORV05_04650), lpdA (ORV05_05560).
* Alternative to steps 1-2: 2-Oxoglutarate <=> Succinyl-CoA. 2 Reduced ferredoxin + Succinyl-CoA + CO2 + 2 H+ <=> 2 Oxidized ferredoxin + 2-Oxoglutarate + CoA (R01197, EC 1.2.7.11, 1.2.7.3). Catalysed by 2-oxoglutarate/2-oxoacid ferredoxin oxidoreductase subunit beta: ORV05_30565.
4. Succinyl-CoA <=> Succinate. ATP + Succinate + CoA <=> ADP + Orthophosphate + Succinyl-CoA (R00405, EC 6.2.1.5). Catalysed by succinyl-CoA synthetase alpha subunit: sucD (ORV05_29735); succinyl-CoA synthetase beta subunit: sucC (ORV05_29740).
5. Succinate <=> Fumarate. Quinone + Succinate <=> Hydroquinone + Fumarate (R02164, EC 1.3.5.1). Catalysed by succinate dehydrogenase flavoprotein subunit: sdhA (ORV05_29495); succinate dehydrogenase iron-sulfur subunit: ORV05_29500; succinate dehydrogenase cytochrome b subunit: sdhC (ORV05_29485).
6. Fumarate <=> (S)-Malate. Reaction R01082.
7. (S)-Malate <=> Oxaloacetate. Reaction R00342 or R00361.

## Reaction sequence 13
1. Glycine + Lipoylprotein <=> [Protein]-S8-aminomethyldihydrolipoyllysine + CO2 (R03425, EC 1.4.4.2). Catalysed by glycine cleavage system P protein (glycine dehydrogenase): gcvP (ORV05_04480).
2. [Protein]-S8-aminomethyldihydrolipoyllysine + Tetrahydrofolate <=> Dihydrolipoylprotein + 5,10-Methylenetetrahydrofolate + Ammonia (R04125, EC 2.1.2.10). Catalysed by glycine cleavage system T protein (aminomethyltransferase): gcvT (ORV05_04485).
3. Dihydrolipoylprotein <=> Lipoylprotein. Dihydrolipoylprotein + NAD+ <=> Lipoylprotein + NADH + H+ (R03815, EC 1.8.1.4). Catalysed by dihydrolipoyl dehydrogenase: lpdA.
4. From the substrate of step 2: Glycine + Tetrahydrofolate <=> Ammonia + 5,10-Methylenetetrahydrofolate. Glycine + Tetrahydrofolate + NAD+ <=> 5,10-Methylenetetrahydrofolate + Ammonia + CO2 + NADH + H+ (R01221, EC 1.4.1.27). Catalysed by glycine cleavage system P protein (glycine dehydrogenase): gcvP; dihydrolipoyl dehydrogenase: lpdA; glycine cleavage system T protein (aminomethyltransferase): gcvT; glycine cleavage system H protein: gcvH (ORV05_20365).

## Reaction sequence 14
1. Octanoyl-[acp] <=> [Lipoyl-carrier protein E2]-N6-octanoyl-L-lysine. Octanoyl-[acp] + Lipoyl-carrier protein E2 <=> [Lipoyl-carrier protein E2]-N6-octanoyl-L-lysine + Acyl-carrier protein (R12427, EC 2.3.1.181). Catalysed by lipoyl(octanoyl) transferase: ORV05_03660.
2. [Lipoyl-carrier protein E2]-N6-octanoyl-L-lysine <=> Enzyme N6-(dihydrolipoyl)lysine. [Lipoyl-carrier protein E2]-N6-octanoyl-L-lysine + [Fe-S] cluster scaffold protein carrying a [4Fe-4S]2+ cluster + 2 S-Adenosyl-L-methionine + 2 Reduced [2Fe-2S] ferredoxin + 8 H+ <=> Enzyme N6-(dihydrolipoyl)lysine + [Fe-S] cluster scaffold protein + 2 Hydrogen sulfide + 4 Fe2+ + 2 L-Methionine + 2 5'-Deoxyadenosine + 2 Oxidized [2Fe-2S] ferredoxin (R12423, EC 2.8.1.8). Catalysed by lipoyl synthase: lipA (ORV05_05515).
3. From the substrate of step 1: Octanoyl-[acp] <=> [Glycine cleavage system H]-N6-octanoyl-L-lysine. Octanoyl-[acp] + Glycine cleavage system H <=> [Glycine cleavage system H]-N6-octanoyl-L-lysine + Acyl-carrier protein (R12428, EC 2.3.1.181). Catalysed by lipoyl(octanoyl) transferase: ORV05_03660.
4. [Glycine cleavage system H]-N6-octanoyl-L-lysine <=> Dihydrolipoylprotein. [Glycine cleavage system H]-N6-octanoyl-L-lysine + [Fe-S] cluster scaffold protein carrying a [4Fe-4S]2+ cluster + 2 S-Adenosyl-L-methionine + 2 Reduced [2Fe-2S] ferredoxin + 8 H+ <=> Dihydrolipoylprotein + [Fe-S] cluster scaffold protein + 2 Hydrogen sulfide + 4 Fe2+ + 2 L-Methionine + 2 5'-Deoxyadenosine + 2 Oxidized [2Fe-2S] ferredoxin (R12424, EC 2.8.1.8). Catalysed by lipoyl synthase: lipA.

## Reaction sequence 15 (genes listed for only part of it)
1. D-Fructose 6-phosphate <=> D-Glucosamine 6-phosphate. Reaction R00768.
2. D-Glucosamine 6-phosphate <=> alpha-D-Glucosamine 1-phosphate. alpha-D-Glucosamine 1-phosphate <=> D-Glucosamine 6-phosphate (R02060, EC 5.4.2.10). Catalysed by phosphoglucosamine mutase: glmM (ORV05_30015).
3. alpha-D-Glucosamine 1-phosphate <=> N-Acetyl-alpha-D-glucosamine 1-phosphate. Acetyl-CoA + alpha-D-Glucosamine 1-phosphate <=> CoA + N-Acetyl-alpha-D-glucosamine 1-phosphate (R05332, EC 2.3.1.157). Catalysed by bifunctional UDP-N-acetylglucosamine pyrophosphorylase / glucosamine-1-phosphate N-acetyltransferase: glmU (ORV05_01860).

Name of this pathway: Metabolic pathways - Amycolatopsis cynarae
KEGG pathway acyn01100
Class: Pathway map
